guanosine ribonucleotides de novo biosynthesis in an organism or community that the file does not name
Subsystem of Ectocarpus_Saccharina_orthofinder (natJimenez/eukaryo_methods), a genome-scale metabolic model of an organism or community that the file does not name. It holds 3 reactions and 14 genes.

1. nucleoside diphosphate kinase
   GDP + ATP => ADP + GTP  (cytosol)
   Genes: (CBJ48641.1) or (CBJ49264.1) or (CBN75928.1) or (CBJ28342.1) or (CBJ48918.1) or (CBJ27459.1) or (CBJ30430.1) or (CBJ29920.1) or (CBJ48710.1)

2. guanylate kinase
   ATP + GMP => ADP + GDP  (cytosol)
   Genes: (CBN75825.1) or (CBN78399.1) or (CBJ27504.1)

3. IMP dehydrogenase
   IMP + H2O + NAD+ <=> XMP + NADH + H+  (cytosol)
   Genes: (CBN77425.1) or (CBJ32309.1)

Genes: CBJ48641.1, CBJ49264.1, CBN75928.1, CBJ28342.1, CBJ48918.1, CBJ27459.1, CBJ30430.1, CBJ29920.1, CBJ48710.1, CBN75825.1, CBN78399.1, CBJ27504.1, CBN77425.1, CBJ32309.1